L_lactis_310 (DriesClose/Validation-PaRMMoSaHN): succinate to cytochrome bo oxidase electron transfer
Organism: an organism or community that the file does not name
6 reactions and 4 genes.

- Fumarate + Menaquinol 8 → Succinate + Menaquinone 8 in the cytosol. fumarate reductase (EC 1.3.5.1), encoded by (MAHDIM_02485 or MAHDIM_07070 or MAHDIM_07075) and MAHDIM_06420.
- Succinate + Ubiquinone-8 → Fumarate + Ubiquinol-8 in the cytosol. fumarate reductase complex (i.e. FRD, involved in anaerobic respiration, repressed in aerobic respiration) (EC 1.3.5.1), no gene assigned.
- Fumarate + 2-Demethylmenaquinol 8 → Succinate + 2-Demethylmenaquinone 8 in the cytosol. fumarate reductase (EC 1.3.5.1), encoded by (MAHDIM_02485 or MAHDIM_07070 or MAHDIM_07075) and MAHDIM_06420.
- Succinate + Ubiquinone-6 → Fumarate + Ubiquinol-6 in the cytosol. Succinic dehydrogenase (EC 1.3.5.1), no gene assigned.
- Fumarate [cytosol] + mql7 [extracellular space] ⇌ Succinate [cytosol] + Menaquinone 7 [extracellular space]. succinate dehydrogenase (menaquinol 7:0 proton) (EC 1.3.5.1), encoded by (MAHDIM_02485 or MAHDIM_07070 or MAHDIM_07075) and MAHDIM_06420.
- Fumarate [cytosol] + methymenaquinol 7 [extracellular space] → Succinate [cytosol] + methylmenaquinone 7 [extracellular space]. succinate dehydrogenase (methylmenaquinol 7: 0proton) (EC 1.3.5.1), encoded by (MAHDIM_02485 or MAHDIM_07070 or MAHDIM_07075) and MAHDIM_06420.